Nucleotide metabolism - Gallibacterium anatis
KEGG pathway gan01232
Organism: Gallibacterium anatis (Prokaryotes > Bacteria > other Gammaproteobacteria > Gallibacterium)
The steps and any description are KEGG's general ones. This genome's genes are matched to them by orthology.
Class: Pathway map

Deoxyribonucleotide biosynthesis, ADP/GDP/CDP/UDP => dATP/dGTP/dCTP/dUTP (module M00053, complete in this genome):
(1) ADP => dADP. dADP + Thioredoxin disulfide + H2O <=> Thioredoxin + ADP (R02017, EC 1.17.4.1). Catalysed by ribonucleoside-diphosphate reductase alpha chain: UMN179_02479; ribonucleoside-diphosphate reductase beta chain: UMN179_02478.
(2) dADP <=> dATP. ATP + dADP <=> ADP + dATP (R01137, EC 2.7.4.6). Catalysed by nucleoside-diphosphate kinase: UMN179_01717.
(3) New starting compound: GDP => dGDP. dGDP + Thioredoxin disulfide + H2O <=> GDP + Thioredoxin (R02019, EC 1.17.4.1). Catalysed by ribonucleoside-diphosphate reductase alpha chain: UMN179_02479; ribonucleoside-diphosphate reductase beta chain: UMN179_02478.
(4) dGDP <=> dGTP. ATP + dGDP <=> ADP + dGTP (R01857, EC 2.7.4.6). Catalysed by nucleoside-diphosphate kinase: UMN179_01717.
(5) New starting compound: CDP => dCDP. dCDP + Thioredoxin disulfide + H2O <=> Thioredoxin + CDP (R02024, EC 1.17.4.1). Catalysed by ribonucleoside-diphosphate reductase alpha chain: UMN179_02479; ribonucleoside-diphosphate reductase beta chain: UMN179_02478.
(6) dCDP <=> dCTP. ATP + dCDP <=> ADP + dCTP (R02326, EC 2.7.4.6). Catalysed by nucleoside-diphosphate kinase: UMN179_01717.
(7) New starting compound: UDP <=> dUDP. dUDP + Thioredoxin disulfide + H2O <=> Thioredoxin + UDP (R02018, EC 1.17.4.1). Catalysed by ribonucleoside-diphosphate reductase alpha chain: UMN179_02479; ribonucleoside-diphosphate reductase beta chain: UMN179_02478.
(8) dUDP <=> dUTP. ATP + dUDP <=> ADP + dUTP (R02331, EC 2.7.4.6). Catalysed by nucleoside-diphosphate kinase: UMN179_01717.

Pyrimidine deoxyribonucleotide biosynthesis, UDP => dTTP (module M00938, complete in this genome):
(1) UDP <=> dUDP. Reaction R02018 (UMN179_02479, UMN179_02478), as in step 7 of module M00053.
(2) dUDP <=> dUTP. Reaction R02331 (UMN179_01717), as in step 8 of module M00053.
(3) dUTP => dUMP. dUTP + H2O <=> dUMP + Diphosphate (R02100, EC 3.6.1.23). Catalysed by dUTP diphosphatase: UMN179_00944.
(4) dUMP => dTMP. dUMP + 5,10-Methylenetetrahydrofolate <=> Dihydrofolate + dTMP (R02101, EC 2.1.1.45). Catalysed by thymidylate synthase: UMN179_01735.
(5) dTMP => dTDP. ATP + dTMP <=> ADP + dTDP (R02094, EC 2.7.4.9). Catalysed by dTMP kinase: UMN179_00502.
(6) dTDP <=> dTTP. ATP + dTDP <=> ADP + dTTP (R02093, EC 2.7.4.6). Catalysed by nucleoside-diphosphate kinase: UMN179_01717.

Guanine ribonucleotide biosynthesis, IMP => GDP,GTP (module M00050, complete in this genome):
(1) IMP => Xanthosine 5'-phosphate. IMP + NAD+ + H2O <=> Xanthosine 5'-phosphate + NADH + H+ (R01130, EC 1.1.1.205). Catalysed by IMP dehydrogenase: UMN179_02422.
(2) Xanthosine 5'-phosphate => GMP. ATP + Xanthosine 5'-phosphate + Ammonia <=> AMP + Diphosphate + GMP (R01230, EC 6.3.5.2). Catalysed by GMP synthase (glutamine-hydrolysing): UMN179_02420. Alternatively: ATP + Xanthosine 5'-phosphate + L-Glutamine + H2O <=> AMP + Diphosphate + GMP + L-Glutamate (R01231, EC 6.3.5.2). Catalysed by GMP synthase (glutamine-hydrolysing): UMN179_02420.
(3) GMP <=> GDP. ATP + GMP <=> ADP + GDP (R00332, EC 2.7.4.8). Catalysed by guanylate kinase: UMN179_00897.
(4) GDP <=> GTP. ATP + GDP <=> ADP + GTP (R00330, EC 2.7.4.6). Catalysed by nucleoside-diphosphate kinase: UMN179_01717.

Pyrimidine ribonucleotide biosynthesis, UMP => UDP/UTP,CDP/CTP (module M00052, complete in this genome):
(1) UMP <=> UDP. ATP + UMP <=> ADP + UDP (R00158, EC 2.7.4.22). Catalysed by uridylate kinase: UMN179_01869.
(2) UDP <=> UTP. ATP + UDP <=> ADP + UTP (R00156, EC 2.7.4.6). Catalysed by nucleoside-diphosphate kinase: UMN179_01717.
(3) UTP => CTP. ATP + UTP + Ammonia <=> ADP + Orthophosphate + CTP (R00571, EC 6.3.4.2). Catalysed by CTP synthase: UMN179_01382. Alternatively: ATP + UTP + L-Glutamine + H2O <=> ADP + Orthophosphate + CTP + L-Glutamate (R00573, EC 6.3.4.2). Catalysed by CTP synthase: UMN179_01382.
(4) CTP <=> CDP. ATP + CDP <=> ADP + CTP (R00570, EC 2.7.4.6). Catalysed by nucleoside-diphosphate kinase: UMN179_01717.

Adenine ribonucleotide biosynthesis, IMP => ADP,ATP (module M00049, complete in this genome):
(1) IMP => N6-(1,2-Dicarboxyethyl)-AMP. GTP + IMP + L-Aspartate <=> GDP + Orthophosphate + N6-(1,2-Dicarboxyethyl)-AMP (R01135, EC 6.3.4.4). Catalysed by adenylosuccinate synthase: UMN179_00632.
(2) N6-(1,2-Dicarboxyethyl)-AMP => AMP. N6-(1,2-Dicarboxyethyl)-AMP <=> Fumarate + AMP (R01083, EC 4.3.2.2). Catalysed by adenylosuccinate lyase: UMN179_01280.
(3) AMP <=> ADP. ATP + AMP <=> 2 ADP (R00127, EC 2.7.4.3). Catalysed by adenylate kinase: UMN179_00425.
(4) ADP <=> ATP. ATP + NDP <=> ADP + Nucleoside triphosphate (R00331, EC 2.7.4.6). Catalysed by nucleoside-diphosphate kinase: UMN179_01717.

Adenine ribonucleotide degradation, AMP => Urate (module M00958, partly present):
(1) AMP => IMP. Reaction R00181. No gene is listed for this step.
(2) IMP => Inosine. IMP + H2O <=> Inosine + Orthophosphate (R01126, EC 3.1.3.5). Catalysed by 5'/3'-nucleotidase: UMN179_01214; 5'-nucleotidase / UDP-sugar diphosphatase: UMN179_01557.
(3) From the substrate of step 1: AMP => Adenosine. AMP + H2O <=> Adenosine + Orthophosphate (R00183, EC 3.1.3.5). Catalysed by 5'/3'-nucleotidase: UMN179_01214; 5'-nucleotidase / UDP-sugar diphosphatase: UMN179_01557.
(4) Adenosine => Inosine. Adenosine + H2O <=> Inosine + Ammonia (R01560, EC 3.5.4.4). Catalysed by purine-nucleoside/S-methyl-5'-thioadenosine phosphorylase / adenosine deaminase: UMN179_02023.
(5) Inosine <=> Hypoxanthine. Inosine + Orthophosphate <=> Hypoxanthine + alpha-D-Ribose 1-phosphate (R01863, EC 2.4.2.1). Catalysed by purine-nucleoside phosphorylase: UMN179_01755; purine-nucleoside/S-methyl-5'-thioadenosine phosphorylase / adenosine deaminase: UMN179_02023.
(6) Hypoxanthine => Xanthine. Reaction R01768 or R01769. No gene is listed for this step.
(7) Xanthine => Urate. Reaction R02103 or R02107. No gene is listed for this step.

Guanine ribonucleotide degradation, GMP => Urate (module M00959, partly present):
(1) GMP => Guanosine. GMP + H2O <=> Guanosine + Orthophosphate (R01227, EC 3.1.3.5). Catalysed by 5'/3'-nucleotidase: UMN179_01214; 5'-nucleotidase / UDP-sugar diphosphatase: UMN179_01557.
(2) Guanosine <=> Guanine. Guanosine + Orthophosphate <=> Guanine + alpha-D-Ribose 1-phosphate (R02147, EC 2.4.2.1). Catalysed by purine-nucleoside phosphorylase: UMN179_01755; purine-nucleoside/S-methyl-5'-thioadenosine phosphorylase / adenosine deaminase: UMN179_02023.
(3) Guanine => Xanthine. Reaction R01676. No gene is listed for this step.
(4) Xanthine => Urate. Reaction R02103 or R02107. No gene is listed for this step.

Further reactions:
* AMP => Adenine. AMP + H2O <=> Adenine + D-Ribose 5-phosphate (R00182, EC 3.2.2.4). Catalysed by pyrimidine/purine-5'-nucleotide nucleosidase: UMN179_00068.
* Adenine <=> AMP. AMP + Diphosphate <=> Adenine + 5-Phospho-alpha-D-ribose 1-diphosphate (R00190, EC 2.4.2.7). Catalysed by adenine phosphoribosyltransferase: UMN179_02011.
* Hypoxanthine => IMP. IMP + Diphosphate <=> Hypoxanthine + 5-Phospho-alpha-D-ribose 1-diphosphate (R01132, EC 2.4.2.8). Catalysed by hypoxanthine phosphoribosyltransferase: UMN179_00077.
* dGTP => Deoxyguanosine. dGTP + H2O <=> Deoxyguanosine + Triphosphate (R01856, EC 3.1.5.1). Catalysed by dGTPase: UMN179_00176.
* dGMP => Deoxyguanosine. dGMP + H2O <=> Deoxyguanosine + Orthophosphate (R01968, EC 3.1.3.5). Catalysed by 5'/3'-nucleotidase: UMN179_01214; 5'-nucleotidase / UDP-sugar diphosphatase: UMN179_01557.
* Deoxyguanosine <=> Guanine. Deoxyguanosine + Orthophosphate <=> Guanine + 2-Deoxy-D-ribose 1-phosphate (R01969, EC 2.4.2.1). Catalysed by purine-nucleoside phosphorylase: UMN179_01755.
* Guanine => GMP. GMP + Diphosphate <=> Guanine + 5-Phospho-alpha-D-ribose 1-diphosphate (R01229, EC 2.4.2.22, 2.4.2.8). Catalysed by hypoxanthine phosphoribosyltransferase: UMN179_00077; xanthine phosphoribosyltransferase: UMN179_02081.
* dGMP <=> dGDP. ATP + dGMP <=> ADP + dGDP (R02090, EC 2.7.4.8). Catalysed by guanylate kinase: UMN179_00897.
* CMP => Cytosine. CMP + H2O <=> Cytosine + D-Ribose 5-phosphate (R00510, EC 3.2.2.10). Catalysed by pyrimidine/purine-5'-nucleotide nucleosidase: UMN179_00068.
* Cytosine => Uracil. Cytosine + H2O <=> Uracil + Ammonia (R00974, EC 3.5.4.1). Catalysed by cytosine/creatinine deaminase: UMN179_00049.
* Uracil => UMP. UMP + Diphosphate <=> Uracil + 5-Phospho-alpha-D-ribose 1-diphosphate (R00966, EC 2.4.2.9). Catalysed by uracil phosphoribosyltransferase: UMN179_00408; pyrimidine operon attenuation protein / uracil phosphoribosyltransferase: UMN179_00877.
* UMP => Uridine. UMP + H2O <=> Uridine + Orthophosphate (R00963, EC 3.1.3.5, 3.1.3.-). Catalysed by 5'/3'-nucleotidase: UMN179_01214; pyrimidine 5'-nucleotidase: UMN179_01014; 5'-nucleotidase / UDP-sugar diphosphatase: UMN179_01557.
* Uridine => UMP. ATP + Uridine <=> ADP + UMP (R00964, EC 2.7.1.48). Catalysed by uridine kinase: UMN179_00432.
* UMP => Uracil. UMP + H2O <=> Uracil + D-Ribose 5-phosphate (R12955, EC 3.2.2.10). Catalysed by pyrimidine/purine-5'-nucleotide nucleosidase: UMN179_00068.
* Uridine => UMP. GTP + Uridine <=> GDP + UMP (R00968, EC 2.7.1.48). Catalysed by uridine kinase: UMN179_00432.
* Uridine <=> Uracil. Uridine + Orthophosphate <=> Uracil + alpha-D-Ribose 1-phosphate (R01876, EC 2.4.2.3). Catalysed by uridine phosphorylase: UMN179_00832.
* CMP => Cytidine. CMP + H2O <=> Cytidine + Orthophosphate (R00511, EC 3.1.3.5, 3.1.3.-). Catalysed by 5'/3'-nucleotidase: UMN179_01214; pyrimidine 5'-nucleotidase: UMN179_01014; 5'-nucleotidase / UDP-sugar diphosphatase: UMN179_01557.
* Cytidine => CMP. ATP + Cytidine <=> ADP + CMP (R00513, EC 2.7.1.48). Catalysed by uridine kinase: UMN179_00432.
* CMP <=> CDP. ATP + CMP <=> ADP + CDP (R00512, EC 2.7.4.25). Catalysed by CMP/dCMP kinase: UMN179_00718.
* Cytidine => CMP. GTP + Cytidine <=> GDP + CMP (R00517, EC 2.7.1.48). Catalysed by uridine kinase: UMN179_00432.
* Cytidine => Uridine. Cytidine + H2O <=> Uridine + Ammonia (R01878, EC 3.5.4.5). Catalysed by cytidine deaminase: UMN179_02273.
* dUMP => dUDP. ATP + dUMP <=> ADP + dUDP (R02098, EC 2.7.4.9). Catalysed by dTMP kinase: UMN179_00502.
* dUMP => Deoxyuridine. dUMP + H2O <=> Deoxyuridine + Orthophosphate (R02102, EC 3.1.3.5, 3.1.3.-). Catalysed by 5'/3'-nucleotidase: UMN179_01214; pyrimidine 5'-nucleotidase: UMN179_01014; 5'-nucleotidase / UDP-sugar diphosphatase: UMN179_01557.
* Deoxyuridine => dUMP. ATP + Deoxyuridine <=> ADP + dUMP (R02099, EC 2.7.1.21). Catalysed by thymidine kinase: UMN179_01851.
* dCMP => Deoxycytidine. dCMP + H2O <=> Deoxycytidine + Orthophosphate (R01664, EC 3.1.3.5, 3.1.3.-). Catalysed by 5'/3'-nucleotidase: UMN179_01214; pyrimidine 5'-nucleotidase: UMN179_01014; 5'-nucleotidase / UDP-sugar diphosphatase: UMN179_01557.
* dCMP <=> dCDP. ATP + dCMP <=> ADP + dCDP (R01665, EC 2.7.4.25). Catalysed by CMP/dCMP kinase: UMN179_00718.
* Deoxycytidine => Deoxyuridine. Deoxycytidine + H2O <=> Deoxyuridine + Ammonia (R02485, EC 3.5.4.5). Catalysed by cytidine deaminase: UMN179_02273.
* dCTP => dUTP. dCTP + H2O <=> dUTP + Ammonia (R02325, EC 3.5.4.13). Catalysed by dCTP deaminase: UMN179_00431.
* dTMP => Thymidine. dTMP + H2O <=> Thymidine + Orthophosphate (R01569, EC 3.1.3.5, 3.1.3.-). Catalysed by 5'/3'-nucleotidase: UMN179_01214; pyrimidine 5'-nucleotidase: UMN179_01014; 5'-nucleotidase / UDP-sugar diphosphatase: UMN179_01557.
* Thymidine => dTMP. ATP + Thymidine <=> ADP + dTMP (R01567, EC 2.7.1.21). Catalysed by thymidine kinase: UMN179_01851.
* dTMP => Thymine. dTMP + H2O <=> Thymine + 2-Deoxy-D-ribose 1-phosphate (R12956, EC 3.2.2.10). Catalysed by pyrimidine/purine-5'-nucleotide nucleosidase: UMN179_00068.
* dTTP => dTMP. dTTP + H2O <=> dTMP + Diphosphate (R11323, EC 3.6.1.9, 3.6.1.-). Catalysed by nucleoside triphosphate diphosphatase: UMN179_00925; nucleoside triphosphate pyrophosphatase: UMN179_00987.
* Adenosine <=> Adenine. Adenosine + Orthophosphate <=> Adenine + alpha-D-Ribose 1-phosphate (R01561, EC 2.4.2.1). Catalysed by purine-nucleoside phosphorylase: UMN179_01755; purine-nucleoside/S-methyl-5'-thioadenosine phosphorylase / adenosine deaminase: UMN179_02023.
* Xanthine => Xanthosine 5'-phosphate. Xanthosine 5'-phosphate + Diphosphate <=> Xanthine + 5-Phospho-alpha-D-ribose 1-diphosphate (R02142, EC 2.4.2.22, 2.4.2.8). Catalysed by hypoxanthine phosphoribosyltransferase: UMN179_00077; xanthine phosphoribosyltransferase: UMN179_02081.
* Xanthosine 5'-phosphate => Xanthosine. Xanthosine 5'-phosphate + H2O <=> Xanthosine + Orthophosphate (R02719, EC 3.1.3.5). Catalysed by 5'/3'-nucleotidase: UMN179_01214; 5'-nucleotidase / UDP-sugar diphosphatase: UMN179_01557.
* Xanthosine <=> Xanthine. Xanthosine + Orthophosphate <=> Xanthine + alpha-D-Ribose 1-phosphate (R02297, EC 2.4.2.1). Catalysed by purine-nucleoside phosphorylase: UMN179_01755.
* ATP => AMP. ATP + H2O <=> AMP + Diphosphate (R00087, EC 3.6.1.9). Catalysed by nucleoside triphosphate diphosphatase: UMN179_00925.
* ATP => dATP. ATP + Formate <=> dATP + CO2 + H2O (R11634, EC 1.1.98.6). Catalysed by ribonucleoside-triphosphate reductase (formate): UMN179_01987.
* GTP => GMP. GTP + H2O <=> GMP + Diphosphate (R00426, EC 3.6.1.9). Catalysed by nucleoside triphosphate diphosphatase: UMN179_00925.
* GTP => dGTP. GTP + Formate <=> dGTP + CO2 + H2O (R11633, EC 1.1.98.6). Catalysed by ribonucleoside-triphosphate reductase (formate): UMN179_01987.
* UTP => UMP. UTP + H2O <=> UMP + Diphosphate (R00662, EC 3.6.1.9, 3.6.1.-). Catalysed by nucleoside triphosphate diphosphatase: UMN179_00925; nucleoside triphosphate pyrophosphatase: UMN179_00987.
* UTP => dUTP. UTP + Formate <=> dUTP + CO2 + H2O (R11635, EC 1.1.98.6). Catalysed by ribonucleoside-triphosphate reductase (formate): UMN179_01987.
* CTP => CMP. CTP + H2O <=> CMP + Diphosphate (R00515, EC 3.6.1.9, 3.6.1.-). Catalysed by nucleoside triphosphate diphosphatase: UMN179_00925; nucleoside triphosphate pyrophosphatase: UMN179_00987.
* CTP => dCTP. CTP + Formate <=> dCTP + CO2 + H2O (R11636, EC 1.1.98.6). Catalysed by ribonucleoside-triphosphate reductase (formate): UMN179_01987.
* XTP => Xanthosine 5'-phosphate. XTP + H2O <=> Xanthosine 5'-phosphate + Diphosphate (R02720, EC 3.6.1.66). Catalysed by XTP/dITP diphosphohydrolase: UMN179_01292.
* dIDP <=> dITP. ATP + dIDP <=> ADP + dITP (R03530, EC 2.7.4.6). Catalysed by nucleoside-diphosphate kinase: UMN179_01717.
* dITP => 2'-Deoxyinosine 5'-phosphate. dITP + H2O <=> 2'-Deoxyinosine 5'-phosphate + Diphosphate (R03531, EC 3.6.1.66). Catalysed by XTP/dITP diphosphohydrolase: UMN179_01292.
* 2'-Deoxyinosine 5'-phosphate => Deoxyinosine. 2'-Deoxyinosine 5'-phosphate + H2O <=> Deoxyinosine + Orthophosphate (R12958, EC 3.1.3.5). Catalysed by 5'/3'-nucleotidase: UMN179_01214; 5'-nucleotidase / UDP-sugar diphosphatase: UMN179_01557.
* Deoxyinosine <=> Hypoxanthine. Deoxyinosine + Orthophosphate <=> Hypoxanthine + 2-Deoxy-D-ribose 1-phosphate (R02748, EC 2.4.2.1). Catalysed by purine-nucleoside phosphorylase: UMN179_01755.
* IDP <=> ITP. ATP + IDP <=> ADP + ITP (R00722, EC 2.7.4.6). Catalysed by nucleoside-diphosphate kinase: UMN179_01717.
* dAMP <=> dADP. ATP + dAMP <=> ADP + dADP (R01547, EC 2.7.4.3). Catalysed by adenylate kinase: UMN179_00425.
* dAMP => Deoxyadenosine. dAMP + H2O <=> Deoxyadenosine + Orthophosphate (R02088, EC 3.1.3.5). Catalysed by 5'/3'-nucleotidase: UMN179_01214; 5'-nucleotidase / UDP-sugar diphosphatase: UMN179_01557.
* Deoxyadenosine <=> Adenine. Deoxyadenosine + Orthophosphate <=> Adenine + 2-Deoxy-D-ribose 1-phosphate (R02557, EC 2.4.2.1). Catalysed by purine-nucleoside phosphorylase: UMN179_01755.

Modules complete in this genome:
* Adenine ribonucleotide biosynthesis, IMP => ADP,ATP (M00049)
* Guanine ribonucleotide biosynthesis, IMP => GDP,GTP (M00050)
* Pyrimidine ribonucleotide biosynthesis, UMP => UDP/UTP,CDP/CTP (M00052)
* Deoxyribonucleotide biosynthesis, ADP/GDP/CDP/UDP => dATP/dGTP/dCTP/dUTP (M00053)
* Pyrimidine deoxyribonucleotide biosynthesis, UDP => dTTP (M00938)
